AGORA 1.03 Yersinia bercovieri ATCC 43970: Fatty acid synthesis
Organism: Yersinia bercovieri ATCC 43970
131 reactions and 13 genes.

1. 3-hydroxyacyl-[acyl-carrier-protein] dehydratase (n-C12:1), EC 4.2.1.61
   (R)-3-hydroxy-cis-dodec-5-enoyl-[acyl-carrier protein] => Water + trans-3-cis-5-dodecenoyl-[acyl-carrier protein]  (cytosol)

2. enoyl-[acyl-carrier-protein] reductase (NADH) (n-C12:1), EC 1.3.1.9
   proton + Nicotinamide adenine dinucleotide - reduced + trans-3-cis-5-dodecenoyl-[acyl-carrier protein] => cis-dodec-5-enoyl-[acyl-carrier protein] (n-C12:1) + Nicotinamide adenine dinucleotide  (cytosol)

3. 3-oxoacyl-[acyl-carrier-protein] synthase (n-C14:1), EC 2.3.1.41
   cis-dodec-5-enoyl-[acyl-carrier protein] (n-C12:1) + proton + Malonyl-[acyl-carrier protein] => 3-oxo-cis-myristol-7-eoyl-[acyl-carrier protein] + acyl carrier protein + carbon dioxide  (cytosol)

4. acyl-[acyl-carrier-protein] synthetase  (n-C12:0), EC 6.2.1.
   acyl carrier protein + ATP + laurate => AMP + Dodecanoyl-ACP (n-C12:0ACP) + Diphosphate  (cytosol)

5. 3-oxoacyl-[acyl-carrier-protein] synthase (n-C14:0), EC 2.3.1.86
   Dodecanoyl-ACP (n-C12:0ACP) + proton + Malonyl-[acyl-carrier protein] => 3-Oxotetradecanoyl-[acyl-carrier protein] + acyl carrier protein + carbon dioxide  (cytosol)
   Genes: (g.1013.peg.250 and (g.1013.peg.2357 or g.1013.peg.706 or g.1013.peg.888)) or g.1013.peg.2065

6. 3-oxoacyl-[acyl-carrier-protein] reductase (n-C14:0), EC 1.1.1.100, 2.3.1.-, 2.3.1.85
   3-Oxotetradecanoyl-[acyl-carrier protein] + proton + Nicotinamide adenine dinucleotide phosphate - reduced <=> (R)-3-Hydroxytetradecanoyl-[acyl-carrier protein] + Nicotinamide adenine dinucleotide phosphate  (cytosol)
   Genes: g.1013.peg.588 or g.1013.peg.970

7. 3-hydroxyacyl-[acyl-carrier-protein] dehydratase (n-C14:0), EC 2.3.1.-, 2.3.1.85, 2.3.1.86
   (R)-3-Hydroxytetradecanoyl-[acyl-carrier protein] => Water + trans-Tetradec-2-enoyl-[acyl-carrier protein]  (cytosol)
   Genes: g.1013.peg.2792

8. Fatty-acyl-ACP synthase (n-C14:0ACP), reversed
   acyl carrier protein + carbon dioxide + Water + Myristoyl-ACP (n-C14:0ACP) + 2 Nicotinamide adenine dinucleotide phosphate => Dodecanoyl-ACP (n-C12:0ACP) + 3 proton + Malonyl-[acyl-carrier protein] + 2 Nicotinamide adenine dinucleotide phosphate - reduced  (cytosol)
   Genes: unknown gene

9. 3-oxoacyl-[acyl-carrier-protein] synthase (n-C10:0), EC 2.3.1.86
   proton + Malonyl-[acyl-carrier protein] + Octanoyl-ACP (n-C8:0ACP) => 3-Oxodecanoyl-[acyl-carrier protein] + acyl carrier protein + carbon dioxide  (cytosol)
   Genes: ((g.1013.peg.2357 or g.1013.peg.706 or g.1013.peg.888) and g.1013.peg.250) or g.1013.peg.2065

10. 3-oxoacyl-[acyl-carrier-protein] reductase (n-C10:0), EC 1.1.1.100, 2.3.1.-, 2.3.1.85
   3-Oxodecanoyl-[acyl-carrier protein] + proton + Nicotinamide adenine dinucleotide phosphate - reduced <=> (R)-3-Hydroxydecanoyl-[acyl-carrier protein] + Nicotinamide adenine dinucleotide phosphate  (cytosol)
   Genes: g.1013.peg.970 or g.1013.peg.588

11. 3-hydroxyacyl-[acyl-carrier-protein] dehydratase (n-C10:0), EC 2.3.1.-, 2.3.1.85, 2.3.1.86
   (R)-3-Hydroxydecanoyl-[acyl-carrier protein] => Water + trans-Dec-2-enoyl-[acyl-carrier protein]  (cytosol)
   Genes: g.1013.peg.2792 or g.1013.peg.2792

12. 10-methyl-undecanoyl-ACPmalonyl-[acyl-carrier-protein] C-acyltransferase (decarboxylating)
   10-methyl-undecanoyl-ACP + proton + Malonyl-[acyl-carrier protein] => 12-methyl-3-oxo-tridecanoyl-ACP + acyl carrier protein + carbon dioxide  (cytosol)
   Genes: (g.1013.peg.2357 or g.1013.peg.706 or g.1013.peg.888) and g.1013.peg.250

13. 12-methyl-3-oxo-tridecanoyl-ACPNADP+ oxidoreductase
   12-methyl-3-oxo-tridecanoyl-ACP + proton + Nicotinamide adenine dinucleotide phosphate - reduced <=> 12-methyl-3-hydroxy-tridecanoyl-ACP + Nicotinamide adenine dinucleotide phosphate  (cytosol)
   Genes: g.1013.peg.588 or g.1013.peg.970

14. 10-methyl-dodecanoyl-ACPmalonyl-[acyl-carrier-protein] C-acyltransferase (decarboxylating)
   10-methyl-dodecanoyl-ACP + proton + Malonyl-[acyl-carrier protein] => 12-methyl-3-oxo-tetra-decanoyl-ACP + acyl carrier protein + carbon dioxide  (cytosol)
   Genes: g.1013.peg.250 and (g.1013.peg.888 or g.1013.peg.706 or g.1013.peg.2357)

15. 12-methyl-3-oxo-tetra-decanoyl-ACPNADP+ oxidoreductase
   12-methyl-3-oxo-tetra-decanoyl-ACP + proton + Nicotinamide adenine dinucleotide phosphate - reduced <=> 12-methyl-3-hydroxy-tetra-decanoyl-ACP + Nicotinamide adenine dinucleotide phosphate  (cytosol)
   Genes: g.1013.peg.588 or g.1013.peg.970

16. 12-methyl-3-hydroxy-tetra-decanoyl-ACP hydro-lyase
   12-methyl-3-hydroxy-tetra-decanoyl-ACP => 12-methyl-trans-tetra-dec-2-enoyl-ACP + Water  (cytosol)
   Genes: unknown gene

17. 12mtmrs2eACP[c][e]:nad[c]P+ oxidoreductase (A-specific)
   12-methyl-trans-tetra-dec-2-enoyl-ACP + proton + Nicotinamide adenine dinucleotide phosphate - reduced => 12-methyl-tetra-decanoyl-ACP + Nicotinamide adenine dinucleotide phosphate  (cytosol)
   Genes: unknown gene

18. 12-methyl-tetra-decanoyl-ACPmalonyl-[acyl-carrier-protein] C-acyltransferase (decarboxylating)
   12-methyl-tetra-decanoyl-ACP + proton + Malonyl-[acyl-carrier protein] => 14-methyl-3-oxo-hexa-decanoyl-ACP + acyl carrier protein + carbon dioxide  (cytosol)
   Genes: g.1013.peg.250 and (g.1013.peg.706 or g.1013.peg.888 or g.1013.peg.2357)

19. 14-methyl-3-oxo-hexa-decanoyl-ACPNADP+ oxidoreductase
   14-methyl-3-oxo-hexa-decanoyl-ACP + proton + Nicotinamide adenine dinucleotide phosphate - reduced <=> 14-methyl-3-hydroxy-hexa-decanoyl-ACP + Nicotinamide adenine dinucleotide phosphate  (cytosol)
   Genes: g.1013.peg.588 or g.1013.peg.970

20. 14-methyl-3-hydroxy-hexa-decanoyl-ACP hydro-lyase
   14-methyl-3-hydroxy-hexa-decanoyl-ACP => 14-methyl-trans-hexa-dec-2-enoyl-ACP + Water  (cytosol)
   Genes: unknown gene

21. 14mtpalm2eACP[c][e]:nad[c]P+ oxidoreductase (A-specific)
   14-methyl-trans-hexa-dec-2-enoyl-ACP + proton + Nicotinamide adenine dinucleotide phosphate - reduced => 14-methyl-hexa-decanoyl-ACP + Nicotinamide adenine dinucleotide phosphate  (cytosol)
   Genes: unknown gene

22. 11-methyl-dodecanoyl-ACPmalonyl-[acyl-carrier-protein] C-acyltransferase (decarboxylating)
   11-methyl-dodecanoyl-ACP + proton + Malonyl-[acyl-carrier protein] => 13-methyl-3-oxo-tetra-decanoyl-ACP + acyl carrier protein + carbon dioxide  (cytosol)
   Genes: g.1013.peg.250 and (g.1013.peg.888 or g.1013.peg.706 or g.1013.peg.2357)

23. 13-methyl-3-oxo-tetra-decanoyl-ACPNADP+ oxidoreductase
   13-methyl-3-oxo-tetra-decanoyl-ACP + proton + Nicotinamide adenine dinucleotide phosphate - reduced <=> 13-methyl-3-hydroxy-tetra-decanoyl-ACP + Nicotinamide adenine dinucleotide phosphate  (cytosol)
   Genes: g.1013.peg.970 or g.1013.peg.588

24. 13-methyl-3-hydroxy-tetra-decanoyl-ACP hydro-lyase
   13-methyl-3-hydroxy-tetra-decanoyl-ACP => 13-methyl-trans-tetra-dec-2-enoyl-ACP + Water  (cytosol)
   Genes: unknown gene

25. 13mtmrs2eACP[c][e]:nad[c]P+ oxidoreductase (A-specific)
   13-methyl-trans-tetra-dec-2-enoyl-ACP + proton + Nicotinamide adenine dinucleotide phosphate - reduced => 13-methyl-tetra-decanoyl-ACP + Nicotinamide adenine dinucleotide phosphate  (cytosol)
   Genes: unknown gene

26. 13-methyl-tetra-decanoyl-ACPmalonyl-[acyl-carrier-protein] C-acyltransferase (decarboxylating)
   13-methyl-tetra-decanoyl-ACP + proton + Malonyl-[acyl-carrier protein] => 15-methyl-3-oxo-hexa-decanoyl-ACP + acyl carrier protein + carbon dioxide  (cytosol)
   Genes: (g.1013.peg.706 or g.1013.peg.888 or g.1013.peg.2357) and g.1013.peg.250

27. 15-methyl-3-oxo-hexa-decanoyl-ACPNADP+ oxidoreductase
   15-methyl-3-oxo-hexa-decanoyl-ACP + proton + Nicotinamide adenine dinucleotide phosphate - reduced <=> 15-methyl-3-hydroxy-hexa-decanoyl-ACP + Nicotinamide adenine dinucleotide phosphate  (cytosol)
   Genes: g.1013.peg.588 or g.1013.peg.970

28. 15-methyl-3-hydroxy-hexa-decanoyl-ACP hydro-lyase
   15-methyl-3-hydroxy-hexa-decanoyl-ACP => 15-methyl-trans-hexa-dec-2-enoyl-ACP + Water  (cytosol)
   Genes: unknown gene

29. 15mtpalm2eACP[c][e]:nad[c]P+ oxidoreductase (A-specific)
   15-methyl-trans-hexa-dec-2-enoyl-ACP + proton + Nicotinamide adenine dinucleotide phosphate - reduced => 15-methyl-hexa-decanoyl-ACP + Nicotinamide adenine dinucleotide phosphate  (cytosol)
   Genes: unknown gene

30. 3-oxoacyl-[acyl-carrier-protein] synthase (n-C12:0), EC 2.3.1.86
   Decanoyl-ACP (n-C10:0ACP) + proton + Malonyl-[acyl-carrier protein] => 3-Oxododecanoyl-[acyl-carrier protein] + acyl carrier protein + carbon dioxide  (cytosol)
   Genes: ((g.1013.peg.2357 or g.1013.peg.888 or g.1013.peg.706) and g.1013.peg.250) or g.1013.peg.2065

31. 3-oxoacyl-[acyl-carrier-protein] reductase (n-C12:0), EC 1.1.1.100, 2.3.1.-, 2.3.1.85
   3-Oxododecanoyl-[acyl-carrier protein] + proton + Nicotinamide adenine dinucleotide phosphate - reduced <=> (R)-3-Hydroxydodecanoyl-[acyl-carrier protein] + Nicotinamide adenine dinucleotide phosphate  (cytosol)
   Genes: g.1013.peg.970 or g.1013.peg.588

32. 3-hydroxyacyl-[acyl-carrier-protein] dehydratase (n-C12:0), EC 2.3.1.-, 2.3.1.85, 2.3.1.86
   (R)-3-Hydroxydodecanoyl-[acyl-carrier protein] => Water + trans-Dodec-2-enoyl-[acyl-carrier protein]  (cytosol)
   Genes: g.1013.peg.2792 or g.1013.peg.2792

33. 3-oxoacyl-[acyl-carrier-protein] synthase (n-C12:1), EC 2.3.1.41
   cis-dec-3-enoyl-[acyl-carrier protein] (n-C10:1) + proton + Malonyl-[acyl-carrier protein] => 3-oxo-cis-dodec-5-enoyl-[acyl-carrier protein] + acyl carrier protein + carbon dioxide  (cytosol)

34. 12-methyl-tridecanoyl-ACPmalonyl-[acyl-carrier-protein] C-acyltransferase (decarboxylating)
   12-methyl-tridecanoyl-ACP + proton + Malonyl-[acyl-carrier protein] => 14-methyl-3-oxo-pentadecanoyl-ACP + acyl carrier protein + carbon dioxide  (cytosol)
   Genes: (g.1013.peg.2357 or g.1013.peg.706 or g.1013.peg.888) and g.1013.peg.250

35. 14-methyl-3-oxo-pentadecanoyl-ACPNADP+ oxidoreductase
   14-methyl-3-oxo-pentadecanoyl-ACP + proton + Nicotinamide adenine dinucleotide phosphate - reduced <=> 14-methyl-3-hydroxy-pentadecanoyl-ACP + Nicotinamide adenine dinucleotide phosphate  (cytosol)
   Genes: g.1013.peg.970 or g.1013.peg.588

36. 3-oxoacyl-[acyl-carrier-protein] synthase (n-C16:0), EC 2.3.1.86
   proton + Malonyl-[acyl-carrier protein] + Myristoyl-ACP (n-C14:0ACP) => 3-Oxohexadecanoyl-[acyl-carrier protein] + acyl carrier protein + carbon dioxide  (cytosol)
   Genes: (g.1013.peg.250 and (g.1013.peg.706 or g.1013.peg.888 or g.1013.peg.2357)) or g.1013.peg.2065

37. 3-oxoacyl-[acyl-carrier-protein] reductase (n-C16:0), EC 1.1.1.100, 2.3.1.-, 2.3.1.85
   3-Oxohexadecanoyl-[acyl-carrier protein] + proton + Nicotinamide adenine dinucleotide phosphate - reduced <=> R-3-hydroxypalmitoyl-[acyl-carrier protein] + Nicotinamide adenine dinucleotide phosphate  (cytosol)
   Genes: g.1013.peg.588 or g.1013.peg.970

38. 3-hydroxyacyl-[acyl-carrier-protein] dehydratase (n-C16:0), EC 2.3.1.-, 2.3.1.85, 2.3.1.86
   R-3-hydroxypalmitoyl-[acyl-carrier protein] => Water + trans-Hexadec-2-enoyl-[acyl-carrier protein]  (cytosol)
   Genes: g.1013.peg.2792

39. 3-oxoacyl-[acyl-carrier-protein] synthase (n-C16:1), EC 2.3.1.41
   proton + Malonyl-[acyl-carrier protein] + cis-tetradec-7-enoyl-[acyl-carrier protein] (n-C14:1) => 3-oxo-cis-palm-9-eoyl-[acyl-carrier protein] + acyl carrier protein + carbon dioxide  (cytosol)

40. 3-oxoacyl-[acyl-carrier-protein] synthase (n-C18:0), EC 2.3.1.41
   proton + Malonyl-[acyl-carrier protein] + Palmitoyl-ACP (n-C16:0ACP) => 3-Oxooctadecanoyl-[acyl-carrier protein] + acyl carrier protein + carbon dioxide  (cytosol)
   Genes: (g.1013.peg.706 or g.1013.peg.888 or g.1013.peg.2357) and g.1013.peg.250

41. 3-oxoacyl-[acyl-carrier-protein] reductase (n-C18:0), EC 1.1.1.100
   3-Oxooctadecanoyl-[acyl-carrier protein] + proton + Nicotinamide adenine dinucleotide phosphate - reduced <=> (R)-3-Hydroxyoctadecanoyl-[acyl-carrier protein] + Nicotinamide adenine dinucleotide phosphate  (cytosol)
   Genes: g.1013.peg.970 or g.1013.peg.588

42. 3-hydroxyacyl-[acyl-carrier-protein] dehydratase (n-C18:0), EC 2.3.1.-, 4.2.1.-, 4.2.1.61
   (R)-3-Hydroxyoctadecanoyl-[acyl-carrier protein] => Water + trans-octadec-2-enoyl-[acyl-carrier protein]  (cytosol)

43. 3-oxoacyl-[acyl-carrier-protein] synthase (n-C18:1), EC 2.3.1.179
   proton + cis-hexadec-9-enoyl-[acyl-carrier protein] (n-C16:1) + Malonyl-[acyl-carrier protein] => 3-oxo-cis-vacc-11-enoyl-[acyl-carrier protein] + acyl carrier protein + carbon dioxide  (cytosol)

44. 2-methylpropionyl-ACPmalonyl-[acyl-carrier-protein] C-acyltransferase (decarboxylating)
   2-methylpropionyl-ACP,isobutyryl-ACP + proton + Malonyl-[acyl-carrier protein] => 4-methyl-3-oxo-pentanoyl-ACP + acyl carrier protein + carbon dioxide  (cytosol)
   Genes: g.1013.peg.250 and (g.1013.peg.2357 or g.1013.peg.888 or g.1013.peg.706)

45. 4-methyl-3-oxo-pentanoyl-ACPNADP+ oxidoreductase
   4-methyl-3-oxo-pentanoyl-ACP + proton + Nicotinamide adenine dinucleotide phosphate - reduced <=> 4-methyl-3-hydroxy-pentanoyl-ACP + Nicotinamide adenine dinucleotide phosphate  (cytosol)
   Genes: g.1013.peg.588 or g.1013.peg.970

46. 3-methylbutanoyl-ACPmalonyl-[acyl-carrier-protein] C-acyltransferase (decarboxylating)
   3-methylbutanoyl-ACP,isovaleryl-ACP + proton + Malonyl-[acyl-carrier protein] => 5-methyl-3-oxo-hexanoyl-ACP + acyl carrier protein + carbon dioxide  (cytosol)
   Genes: (g.1013.peg.888 or g.1013.peg.706 or g.1013.peg.2357) and g.1013.peg.250

47. 5-methyl-3-oxo-hexanoyl-ACPNADP+ oxidoreductase
   5-methyl-3-oxo-hexanoyl-ACP + proton + Nicotinamide adenine dinucleotide phosphate - reduced <=> 5-methyl-3-hydroxy-hexanoyl-ACP + Nicotinamide adenine dinucleotide phosphate  (cytosol)
   Genes: g.1013.peg.588 or g.1013.peg.970

48. 5-methyl-3-hydroxy-hexanoyl-ACP hydro-lyase
   5-methyl-3-hydroxy-hexanoyl-ACP => 5-methyl-trans-hex-2-enoyl-ACP + Water  (cytosol)
   Genes: unknown gene

49. 5mthex2eACP[c][e]:nad[c]P+ oxidoreductase (A-specific)
   5-methyl-trans-hex-2-enoyl-ACP + proton + Nicotinamide adenine dinucleotide phosphate - reduced => 5-methyl-hexanoyl-ACP + Nicotinamide adenine dinucleotide phosphate  (cytosol)
   Genes: unknown gene

50. 5-methyl-hexanoyl-ACPmalonyl-[acyl-carrier-protein] C-acyltransferase (decarboxylating)
   5-methyl-hexanoyl-ACP + proton + Malonyl-[acyl-carrier protein] => 7-methyl-3-oxo-octanoyl-ACP + acyl carrier protein + carbon dioxide  (cytosol)
   Genes: (g.1013.peg.2357 or g.1013.peg.888 or g.1013.peg.706) and g.1013.peg.250

51. 7-methyl-3-oxo-octanoyl-ACPNADP+ oxidoreductase
   7-methyl-3-oxo-octanoyl-ACP + proton + Nicotinamide adenine dinucleotide phosphate - reduced <=> 7-methyl-3-hydroxy-octanoyl-ACP + Nicotinamide adenine dinucleotide phosphate  (cytosol)
   Genes: g.1013.peg.588 or g.1013.peg.970

52. 7-methyl-3-hydroxy-octanoyl-ACP hydro-lyase
   7-methyl-3-hydroxy-octanoyl-ACP => 7-methyl-trans-oct-2-enoyl-ACP + Water  (cytosol)
   Genes: unknown gene

53. 7mtoct2eACP[c][e]:nad[c]P+ oxidoreductase (A-specific)
   7-methyl-trans-oct-2-enoyl-ACP + proton + Nicotinamide adenine dinucleotide phosphate - reduced => 7-methyl-octanoyl-ACP + Nicotinamide adenine dinucleotide phosphate  (cytosol)
   Genes: unknown gene

54. 7-methyl-octanoyl-ACPmalonyl-[acyl-carrier-protein] C-acyltransferase (decarboxylating)
   7-methyl-octanoyl-ACP + proton + Malonyl-[acyl-carrier protein] => 9-methyl-3-oxo-decanoyl-ACP + acyl carrier protein + carbon dioxide  (cytosol)
   Genes: g.1013.peg.250 and (g.1013.peg.706 or g.1013.peg.888 or g.1013.peg.2357)

55. 9-methyl-3-oxo-decanoyl-ACPNADP+ oxidoreductase
   9-methyl-3-oxo-decanoyl-ACP + proton + Nicotinamide adenine dinucleotide phosphate - reduced <=> 9-methyl-3-hydroxy-decanoyl-ACP + Nicotinamide adenine dinucleotide phosphate  (cytosol)
   Genes: g.1013.peg.970 or g.1013.peg.588

56. 9-methyl-3-hydroxy-decanoyl-ACP hydro-lyase
   9-methyl-3-hydroxy-decanoyl-ACP => 9-methyl-trans-dec-2-enoyl-ACP + Water  (cytosol)
   Genes: unknown gene

57. 9-methyl-trans-dec-2-enoyl-ACPNAD+ oxidoreductase (A-specific)
   9-methyl-trans-dec-2-enoyl-ACP + proton + Nicotinamide adenine dinucleotide - reduced => 9-methyl-decanoyl-ACP + Nicotinamide adenine dinucleotide  (cytosol)
   Genes: unknown gene

58. 9-methyl-decanoyl-ACPmalonyl-[acyl-carrier-protein] C-acyltransferase (decarboxylating)
   9-methyl-decanoyl-ACP + proton + Malonyl-[acyl-carrier protein] => 11-methyl-3-oxo-dodecanoyl-ACP + acyl carrier protein + carbon dioxide  (cytosol)
   Genes: g.1013.peg.250 and (g.1013.peg.888 or g.1013.peg.706 or g.1013.peg.2357)

59. 11-methyl-3-oxo-dodecanoyl-ACPNADP+ oxidoreductase
   11-methyl-3-oxo-dodecanoyl-ACP + proton + Nicotinamide adenine dinucleotide phosphate - reduced <=> 11-methyl-3-hydroxy-dodecanoyl-ACP + Nicotinamide adenine dinucleotide phosphate  (cytosol)
   Genes: g.1013.peg.588 or g.1013.peg.970

60. 11-methyl-3-hydroxy-dodecanoyl-ACP hydro-lyase
   11-methyl-3-hydroxy-dodecanoyl-ACP => 11-methyl-trans-dodec-2-enoyl-ACP + Water  (cytosol)
   Genes: unknown gene

61. 11-methyl-trans-dodec-2-enoyl-ACPNAD+ oxidoreductase (A-specific)
   11-methyl-trans-dodec-2-enoyl-ACP + proton + Nicotinamide adenine dinucleotide - reduced => 11-methyl-dodecanoyl-ACP + Nicotinamide adenine dinucleotide  (cytosol)
   Genes: unknown gene

62. 4-methyl-3-oxo-hexanoyl-ACPmalonyl-[acyl-carrier-protein] C-acyltransferase (decarboxylating)
   2-methylbutanoyl-ACP,2-methylbutyryl-ACP + proton + Malonyl-[acyl-carrier protein] => 4-methyl-3-oxo-hexanoyl-ACP + acyl carrier protein + carbon dioxide  (cytosol)
   Genes: g.1013.peg.250 and (g.1013.peg.2357 or g.1013.peg.888 or g.1013.peg.706)

63. 4-methyl-3-oxo-hexanoyl-ACPNADP+ oxidoreductase
   4-methyl-3-oxo-hexanoyl-ACP + proton + Nicotinamide adenine dinucleotide phosphate - reduced <=> 4-methyl-3-hydroxy-hexanoyl-ACP + Nicotinamide adenine dinucleotide phosphate  (cytosol)
   Genes: g.1013.peg.970 or g.1013.peg.588

64. 4-methyl-3-hydroxy-hexanoyl-ACP hydro-lyase
   4-methyl-3-hydroxy-hexanoyl-ACP => 4-methyl-trans-hex-2-enoyl-ACP + Water  (cytosol)
   Genes: unknown gene

65. 4-methyl-trans-hex-2-enoyl-ACPNAD+ oxidoreductase (A-specific)
   4-methyl-trans-hex-2-enoyl-ACP + proton + Nicotinamide adenine dinucleotide - reduced => 4-methyl-hexanoyl-ACP + Nicotinamide adenine dinucleotide  (cytosol)
   Genes: unknown gene

66. 4-methyl-hexanoyl-ACPmalonyl-[acyl-carrier-protein] C-acyltransferase (decarboxylating)
   4-methyl-hexanoyl-ACP + proton + Malonyl-[acyl-carrier protein] => 6-methyl-3-oxo-octanoyl-ACP + acyl carrier protein + carbon dioxide  (cytosol)
   Genes: g.1013.peg.250 and (g.1013.peg.2357 or g.1013.peg.706 or g.1013.peg.888)

67. 6-methyl-3-oxo-octanoyl-ACPNADP+ oxidoreductase
   6-methyl-3-oxo-octanoyl-ACP + proton + Nicotinamide adenine dinucleotide phosphate - reduced <=> 6-methyl-3-hydroxy-octanoyl-ACP + Nicotinamide adenine dinucleotide phosphate  (cytosol)
   Genes: g.1013.peg.970 or g.1013.peg.588

68. 6-methyl-3-hydroxy-octanoyl-ACP hydro-lyase
   6-methyl-3-hydroxy-octanoyl-ACP => 6-methyl-trans-oct-2-enoyl-ACP + Water  (cytosol)
   Genes: unknown gene

69. 6-methyl-trans-oct-2-enoyl-ACPNAD+ oxidoreductase (A-specific)
   6-methyl-trans-oct-2-enoyl-ACP + proton + Nicotinamide adenine dinucleotide - reduced => 6-methyl-octanoyl-ACP + Nicotinamide adenine dinucleotide  (cytosol)
   Genes: unknown gene

70. 6-methyl-octanoyl-ACPmalonyl-[acyl-carrier-protein] C-acyltransferase (decarboxylating)
   6-methyl-octanoyl-ACP + proton + Malonyl-[acyl-carrier protein] => 8-methyl-3-oxo-decanoyl-ACP + acyl carrier protein + carbon dioxide  (cytosol)
   Genes: g.1013.peg.250 and (g.1013.peg.2357 or g.1013.peg.706 or g.1013.peg.888)

71. 8-methyl-3-oxo-decanoyl-ACPNADP+ oxidoreductase
   8-methyl-3-oxo-decanoyl-ACP + proton + Nicotinamide adenine dinucleotide phosphate - reduced <=> 8-methyl-3-hydroxy-decanoyl-ACP + Nicotinamide adenine dinucleotide phosphate  (cytosol)
   Genes: g.1013.peg.588 or g.1013.peg.970

72. 8-methyl-3-hydroxy-decanoyl-ACP hydro-lyase
   8-methyl-3-hydroxy-decanoyl-ACP => 8-methyl-trans-dec-2-enoyl-ACP + Water  (cytosol)
   Genes: unknown gene

73. 8-methyl-trans-dec-2-enoyl-ACPNAD+ oxidoreductase (A-specific)
   8-methyl-trans-dec-2-enoyl-ACP + proton + Nicotinamide adenine dinucleotide - reduced => 8-methyl-decanoyl-ACP + Nicotinamide adenine dinucleotide  (cytosol)
   Genes: unknown gene

74. 8-methyl-decanoyl-ACPmalonyl-[acyl-carrier-protein] C-acyltransferase (decarboxylating)
   8-methyl-decanoyl-ACP + proton + Malonyl-[acyl-carrier protein] => 10-methyl-3-oxo-dodecanoyl-ACP + acyl carrier protein + carbon dioxide  (cytosol)
   Genes: g.1013.peg.250 and (g.1013.peg.2357 or g.1013.peg.706 or g.1013.peg.888)

75. 10-methyl-3-oxo-dodecanoyl-ACPNADP+ oxidoreductase
   10-methyl-3-oxo-dodecanoyl-ACP + proton + Nicotinamide adenine dinucleotide phosphate - reduced <=> 10-methyl-3-hydroxy-dodecanoyl-ACP + Nicotinamide adenine dinucleotide phosphate  (cytosol)
   Genes: g.1013.peg.970 or g.1013.peg.588

76. 10-methyl-3-hydroxy-dodecanoyl-ACP hydro-lyase
   10-methyl-3-hydroxy-dodecanoyl-ACP => 10-methyl-trans-dodec-2-enoyl-ACP + Water  (cytosol)
   Genes: unknown gene

77. 10-methyl-trans-dodec-2-enoyl-ACPNAD+ oxidoreductase (A-specific)
   10-methyl-trans-dodec-2-enoyl-ACP + proton + Nicotinamide adenine dinucleotide - reduced => 10-methyl-dodecanoyl-ACP + Nicotinamide adenine dinucleotide  (cytosol)
   Genes: unknown gene

78. 4-methyl-pentanoyl-ACPmalonyl-[acyl-carrier-protein] C-acyltransferase (decarboxylating)
   4-methyl-pentanoyl-ACP + proton + Malonyl-[acyl-carrier protein] => 6-methyl-3-oxo-heptanoyl-ACP + acyl carrier protein + carbon dioxide  (cytosol)
   Genes: g.1013.peg.250 and (g.1013.peg.2357 or g.1013.peg.706 or g.1013.peg.888)

79. 6-methyl-3-oxo-heptanoyl-ACPNADP+ oxidoreductase
   6-methyl-3-oxo-heptanoyl-ACP + proton + Nicotinamide adenine dinucleotide phosphate - reduced <=> 6-methyl-3-hydroxy-heptanoyl-ACP + Nicotinamide adenine dinucleotide phosphate  (cytosol)
   Genes: g.1013.peg.970 or g.1013.peg.588

80. 3-oxoacyl-[acyl-carrier-protein] synthase (n-C6:0), EC 2.3.1.86
   Butyryl-ACP (n-C4:0ACP) + proton + Malonyl-[acyl-carrier protein] => 3-Oxohexanoyl-[acyl-carrier protein] + acyl carrier protein + carbon dioxide  (cytosol)
   Genes: ((g.1013.peg.706 or g.1013.peg.888 or g.1013.peg.2357) and g.1013.peg.250) or g.1013.peg.2065

81. 3-oxoacyl-[acyl-carrier-protein] reductase (n-C6:0), EC 1.1.1.100, 2.3.1.-, 2.3.1.85
   3-Oxohexanoyl-[acyl-carrier protein] + proton + Nicotinamide adenine dinucleotide phosphate - reduced <=> (R)-3-Hydroxyhexanoyl-[acyl-carrier protein] + Nicotinamide adenine dinucleotide phosphate  (cytosol)
   Genes: g.1013.peg.588 or g.1013.peg.970

82. 3-hydroxyacyl-[acyl-carrier-protein] dehydratase (n-C6:0), EC 2.3.1.-, 2.3.1.85, 2.3.1.86
   (R)-3-Hydroxyhexanoyl-[acyl-carrier protein] => Water + trans-Hex-2-enoyl-[acyl-carrier protein]  (cytosol)
   Genes: g.1013.peg.2792

83. 6-methyl-heptanoyl-ACPmalonyl-[acyl-carrier-protein] C-acyltransferase (decarboxylating)
   6-methyl-heptanoyl-ACP + proton + Malonyl-[acyl-carrier protein] => 8-methyl-3-oxo-nonanoyl-ACP + acyl carrier protein + carbon dioxide  (cytosol)
   Genes: g.1013.peg.250 and (g.1013.peg.2357 or g.1013.peg.888 or g.1013.peg.706)

84. 8-methyl-3-oxo-nonanoyl-ACPNADP+ oxidoreductase
   8-methyl-3-oxo-nonanoyl-ACP + proton + Nicotinamide adenine dinucleotide phosphate - reduced <=> 8-methyl-3-hydroxy-nonanoyl-ACP + Nicotinamide adenine dinucleotide phosphate  (cytosol)
   Genes: g.1013.peg.588 or g.1013.peg.970

85. 3-oxoacyl-[acyl-carrier-protein] synthase (n-C8:0), EC 2.3.1.86
   proton + Hexanoyl-ACP (n-C6:0ACP) + Malonyl-[acyl-carrier protein] => 3-Oxooctanoyl-[acyl-carrier protein] + acyl carrier protein + carbon dioxide  (cytosol)
   Genes: (g.1013.peg.250 and (g.1013.peg.2357 or g.1013.peg.706 or g.1013.peg.888)) or g.1013.peg.2065

86. 3-oxoacyl-[acyl-carrier-protein] reductase (n-C8:0), EC 1.1.1.100, 2.3.1.-, 2.3.1.85
   3-Oxooctanoyl-[acyl-carrier protein] + proton + Nicotinamide adenine dinucleotide phosphate - reduced <=> (R)-3-Hydroxyoctanoyl-[acyl-carrier protein] + Nicotinamide adenine dinucleotide phosphate  (cytosol)
   Genes: g.1013.peg.970 or g.1013.peg.588

87. 3-hydroxyacyl-[acyl-carrier-protein] dehydratase (n-C8:0), EC 2.3.1.-, 2.3.1.85, 2.3.1.86
   (R)-3-Hydroxyoctanoyl-[acyl-carrier protein] => Water + trans-Oct-2-enoyl-[acyl-carrier protein]  (cytosol)
   Genes: g.1013.peg.2792

88. 8-methyl-nonanoyl-ACPmalonyl-[acyl-carrier-protein] C-acyltransferase (decarboxylating)
   8-methyl-nonanoyl-ACP + proton + Malonyl-[acyl-carrier protein] => 10-methyl-3-oxo-undecanoyl-ACP + acyl carrier protein + carbon dioxide  (cytosol)
   Genes: (g.1013.peg.706 or g.1013.peg.888 or g.1013.peg.2357) and g.1013.peg.250

89. 10-methyl-3-oxo-undecanoyl-ACPNADP+ oxidoreductase
   10-methyl-3-oxo-undecanoyl-ACP + proton + Nicotinamide adenine dinucleotide phosphate - reduced <=> 10-methyl-3-hydroxy-undecanoyl-ACP + Nicotinamide adenine dinucleotide phosphate  (cytosol)
   Genes: g.1013.peg.970 or g.1013.peg.588

90. beta-ketoacyl-ACP synthase, EC 2.3.1.-, 2.3.1.179, 2.3.1.180
   Acetyl-ACP + proton + Malonyl-[acyl-carrier protein] => acyl carrier protein + Acetoacetyl-ACP + carbon dioxide  (cytosol)
   Genes: (g.1013.peg.250 and (g.1013.peg.706 or g.1013.peg.888 or g.1013.peg.2357)) or g.1013.peg.2065

91. 3-oxoacyl-[acyl-carrier-protein] reductase (n-C4:0), EC 1.1.1.100
   Acetoacetyl-ACP + proton + Nicotinamide adenine dinucleotide phosphate - reduced <=> (3R)-3-Hydroxyacyl-[acyl-carrier protein] + Nicotinamide adenine dinucleotide phosphate  (cytosol)
   Genes: g.1013.peg.970 or g.1013.peg.588

92. 3-hydroxyacyl-[acyl-carrier-protein] dehydratase (n-C4:0), EC 4.2.1.58
   (3R)-3-Hydroxyacyl-[acyl-carrier protein] => But-2-enoyl-[acyl-carrier protein] + Water  (cytosol)
   Genes: g.1013.peg.2792

93. 3-hydroxy-palmetoyl-ACP synthesis
   2 proton + Malonyl-[acyl-carrier protein] + Myristoyl-ACP (n-C14:0ACP) + Nicotinamide adenine dinucleotide phosphate - reduced => R-3-hydroxypalmitoyl-[acyl-carrier protein] + acyl carrier protein + carbon dioxide + Nicotinamide adenine dinucleotide phosphate  (cytosol)

94. 3-hydroxyacyl-[acyl-carrier-protein] dehydratase (n-C14:1), EC 4.2.1.61
   (R)-3-hydroxy-cis-myristol-7-eoyl-[acyl-carrier protein] => Water + trans-3-cis-7-myristoleoyl-[acyl-carrier protein]  (cytosol)

95. 3-hydroxyacyl-[acyl-carrier-protein] dehydratase (n-C16:1), EC 4.2.1.61
   (R)-3-hydroxy-cis-palm-9-eoyl-[acyl-carrier protein] => Water + trans-3-cis-9-palmitoleoyl-[acyl-carrier protein]  (cytosol)

96. enoyl-[acyl-carrier-protein] reductase (NADH) (n-C16:1), EC 1.3.1.9
   proton + Nicotinamide adenine dinucleotide - reduced + trans-3-cis-9-palmitoleoyl-[acyl-carrier protein] => cis-hexadec-9-enoyl-[acyl-carrier protein] (n-C16:1) + Nicotinamide adenine dinucleotide  (cytosol)

97. 3-hydroxyacyl-[acyl-carrier-protein] dehydratase (n-C18:1), EC 4.2.1.61
   (R)-3-hydroxy-cis-vacc-11-enoyl-[acyl-carrier protein] => Water + trans-3-cis-11-vacceoyl-[acyl-carrier protein]  (cytosol)

98. enoyl-[acyl-carrier-protein] reductase (NADH) (n-C18:1), EC 1.3.1.9
   proton + Nicotinamide adenine dinucleotide - reduced + trans-3-cis-11-vacceoyl-[acyl-carrier protein] => Nicotinamide adenine dinucleotide + cis-octadec-11-enoyl-[acyl-carrier protein] (n-C18:1)  (cytosol)

99. 3-hydroxyacyl-CoA dehydratase (3-hydroxyisobutyryl-CoA), EC 4.2.1.17
   2-Methylprop-2-enoyl-CoA + Water => (S)-3-Hydroxyisobutyryl-CoA  (cytosol)
   Genes: g.1013.peg.640 or g.1013.peg.2496

100. 2-Methylprop-2-enoyl-CoA (2-Methylbut-2-enoyl-CoA)
   2-methylcrotonoyl-CoA(4-) + Water <=> (2S,3S)-3-hydroxy-2-methylbutanoyl-CoA(4-)  (cytosol)
   Genes: g.1013.peg.640 or g.1013.peg.2496

101. 3-hydroxyacyl-CoA dehydrogenase (2-Methylacetoacetyl-CoA), EC 1.1.1.178, 1.1.1.35
   (2S,3S)-3-hydroxy-2-methylbutanoyl-CoA(4-) + Nicotinamide adenine dinucleotide <=> 2-methylacetoacetyl-CoA(4-) + proton + Nicotinamide adenine dinucleotide - reduced  (cytosol)
   Genes: (unknown gene and (g.1013.peg.2496 or g.1013.peg.640)) or (g.1013.peg.2496 or g.1013.peg.640)

102. fatty-acid--CoA ligase (tetradecanoate)
   ATP + Coenzyme A + tetradecanoate (n-C14:0) <=> AMP + Diphosphate + Tetradecanoyl-CoA (n-C14:0CoA)  (cytosol)
   Genes: g.1013.peg.474 or g.1013.peg.3380

103. fatty-acid--CoA ligase (hexadecanoate), EC 6.2.1.3
   ATP + Coenzyme A + Hexadecanoate (n-C16:0) <=> AMP + Palmitoyl-CoA (n-C16:0CoA) + Diphosphate  (cytosol)
   Genes: g.1013.peg.474 or g.1013.peg.3380

104. Fatty-Acid- Coenzyme A Ligase (Hexadecenoate)
   ATP + Coenzyme A + Hexadecenoate (n-C16:1) <=> AMP + Hexadecenoyl-CoA (n-C16:1CoA) + Diphosphate  (cytosol)
   Genes: g.1013.peg.474 or g.1013.peg.3380

105. fatty-acid--CoA ligase (octadecanoate), EC 6.2.1.3
   ATP + Coenzyme A + octadecanoate (n-C18:0) <=> AMP + Diphosphate + Stearoyl-CoA (n-C18:0CoA)  (cytosol)
   Genes: g.1013.peg.474 or g.1013.peg.3380

106. fatty-acid--CoA ligase (octadecenoate)
   ATP + Coenzyme A + octadecenoate (n-C18:1) <=> AMP + Octadecenoyl-CoA (n-C18:1CoA) + Diphosphate  (cytosol)
   Genes: g.1013.peg.3380 or g.1013.peg.474

107. fatty-acid--CoA ligase (ANTEISO15)
   ATP + Coenzyme A + Fatty acid (Anteiso-C15:0) <=> fa4coa,Anteiso-C15:0 CoA Anteisopentadecanoyl-CoA + AMP + Diphosphate  (cytosol)
   Genes: g.1013.peg.474 or g.1013.peg.3380

108. fatty-acid--CoA ligase (ANTEISO17)
   ATP + Coenzyme A + Fatty acid (Anteiso-C17:0) <=> fa12coa,Anteiso-C17:0 CoA Anteisoheptadecanoyl-CoA + AMP + Diphosphate  (cytosol)
   Genes: g.1013.peg.474 or g.1013.peg.3380

109. fatty-acid--CoA ligase (ISO14)
   ATP + Coenzyme A + Fatty acid (Iso-C14:0) <=> AMP + fa1coa,Iso-C14:0 CoA Isotetradecanoyl-CoA + Diphosphate  (cytosol)
   Genes: g.1013.peg.474 or g.1013.peg.3380

110. fatty-acid--CoA ligase (ISO15)
   ATP + Coenzyme A + Fatty acid (Iso-C15:0) <=> AMP + fa3coa,Iso-C15:0 CoA Isopentadecanoyl-CoA + Diphosphate  (cytosol)
   Genes: g.1013.peg.3380 or g.1013.peg.474

111. fatty-acid--CoA ligase (ISO16)
   ATP + Coenzyme A + Fatty acid (iso-C16:0) <=> AMP + fa6coa,Iso-C16:0 CoA Isohexadecanoyl-CoA + Diphosphate  (cytosol)
   Genes: g.1013.peg.3380 or g.1013.peg.474

112. fatty-acid--CoA ligase (ISO17)
   ATP + Coenzyme A + Fatty acid (Iso-C17:0) <=> AMP + fa11coa, Iso-C17:0 CoA Isoheptadecanoyl-CoA + Diphosphate  (cytosol)
   Genes: g.1013.peg.474 or g.1013.peg.3380

113. 3-hydroxyacyl-CoA dehydrogenase (acetoacetyl-CoA), EC 1.1.1.35
   Acetoacetyl-CoA + proton + Nicotinamide adenine dinucleotide - reduced <=> (S)-3-hydroxybutanoyl-CoA(4-) + Nicotinamide adenine dinucleotide  (cytosol)
   Genes: (unknown gene and (g.1013.peg.640 or g.1013.peg.2496)) or (g.1013.peg.640 or g.1013.peg.2496)

114. 3-hydroxyacyl-CoA dehydratase (3-hydroxybutanoyl-CoA), EC 4.2.1.150, 4.2.1.17, 4.2.1.55
   (S)-3-hydroxybutanoyl-CoA(4-) <=> crotonoyl-CoA(4-) + Water  (cytosol)
   Genes: g.1013.peg.640 or g.1013.peg.2496

115. 3-hydroxyacyl-CoA dehydrogenase (3-oxohexanoyl-CoA), EC 1.1.1.211, 1.1.1.35
   3-Oxohexanoyl-CoA + proton + Nicotinamide adenine dinucleotide - reduced <=> (S)-3-Hydroxyhexanoyl-CoA + Nicotinamide adenine dinucleotide  (cytosol)
   Genes: ((g.1013.peg.640 or g.1013.peg.2496) and unknown gene) or (g.1013.peg.640 or g.1013.peg.2496)

116. 3-hydroxyacyl-CoA dehydrogenase (3-oxooctanoyl-CoA), EC 1.1.1.211, 1.1.1.35
   3-Oxooctanoyl-CoA + proton + Nicotinamide adenine dinucleotide - reduced <=> (S)-3-Hydroxyoctanoyl-CoA + Nicotinamide adenine dinucleotide  (cytosol)
   Genes: (unknown gene and (g.1013.peg.640 or g.1013.peg.2496)) or (g.1013.peg.2496 or g.1013.peg.640)

117. 3-hydroxyacyl-CoA dehydratase (3-hydroxyoctanoyl-CoA), EC 4.2.1.17, 4.2.1.74
   (S)-3-Hydroxyoctanoyl-CoA <=> Water + trans-Oct-2-enoyl-CoA  (cytosol)
   Genes: g.1013.peg.640 or g.1013.peg.2496

118. acyl-CoA dehydrogenase (octanoyl-CoA), reversed
   proton + Nicotinamide adenine dinucleotide - reduced + trans-Oct-2-enoyl-CoA => Nicotinamide adenine dinucleotide + Octanoyl-CoA (n-C8:0CoA)  (cytosol)
   Genes: g.1013.peg.2505

119. 3-hydroxyacyl-CoA dehydrogenase (3-oxodecanoyl-CoA), EC 1.1.1.211, 1.1.1.35
   3-Oxodecanoyl-CoA + proton + Nicotinamide adenine dinucleotide - reduced <=> (S)-3-Hydroxydecanoyl-CoA + Nicotinamide adenine dinucleotide  (cytosol)
   Genes: ((g.1013.peg.2496 or g.1013.peg.640) and unknown gene) or (g.1013.peg.2496 or g.1013.peg.640)

120. 3-hydroxyacyl-CoA dehydratase (3-hydroxydecanoyl-CoA), EC 4.2.1.17, 4.2.1.74
   (S)-3-Hydroxydecanoyl-CoA <=> trans-Dec-2-enoyl-CoA + Water  (cytosol)
   Genes: g.1013.peg.640 or g.1013.peg.2496

121. acyl-CoA dehydrogenase (decanoyl-CoA), reversed
   trans-Dec-2-enoyl-CoA + proton + Nicotinamide adenine dinucleotide - reduced => Decanoyl-CoA (n-C10:0CoA) + Nicotinamide adenine dinucleotide  (cytosol)
   Genes: g.1013.peg.2505

122. 3-hydroxyacyl-CoA dehydrogenase (3-oxododecanoyl-CoA), EC 1.1.1.211, 1.1.1.35
   3-Oxododecanoyl-CoA + proton + Nicotinamide adenine dinucleotide - reduced <=> (S)-3-Hydroxydodecanoyl-CoA + Nicotinamide adenine dinucleotide  (cytosol)
   Genes: ((g.1013.peg.2496 or g.1013.peg.640) and unknown gene) or (g.1013.peg.2496 or g.1013.peg.640)

123. 3-hydroxyacyl-CoA dehydratase (3-hydroxydodecanoyl-CoA), EC 4.2.1.17, 4.2.1.74
   (S)-3-Hydroxydodecanoyl-CoA <=> trans-Dodec-2-enoyl-CoA + Water  (cytosol)
   Genes: g.1013.peg.640 or g.1013.peg.2496

124. acyl-CoA dehydrogenase (dodecanoyl-CoA), reversed
   trans-Dodec-2-enoyl-CoA + proton + Nicotinamide adenine dinucleotide - reduced => Dodecanoyl-CoA (n-C12:0CoA) + Nicotinamide adenine dinucleotide  (cytosol)
   Genes: g.1013.peg.2505

125. 3-hydroxyacyl-CoA dehydrogenase (3-oxotetradecanoyl-CoA), EC 1.1.1.211, 1.1.1.35
   3-Oxotetradecanoyl-CoA + proton + Nicotinamide adenine dinucleotide - reduced <=> (S)-3-Hydroxytetradecanoyl-CoA + Nicotinamide adenine dinucleotide  (cytosol)
   Genes: (unknown gene and (g.1013.peg.2496 or g.1013.peg.640)) or (g.1013.peg.2496 or g.1013.peg.640)

126. 3-hydroxyacyl-CoA dehydratase (3-hydroxytetradecanoyl-CoA), EC 4.2.1.17, 4.2.1.74
   (S)-3-Hydroxytetradecanoyl-CoA <=> Water + trans-Tetradec-2-enoyl-CoA  (cytosol)
   Genes: g.1013.peg.2496 or g.1013.peg.640

127. acyl-CoA dehydrogenase (tetradecanoyl-CoA), reversed
   proton + Nicotinamide adenine dinucleotide - reduced + trans-Tetradec-2-enoyl-CoA => Nicotinamide adenine dinucleotide + Tetradecanoyl-CoA (n-C14:0CoA)  (cytosol)
   Genes: g.1013.peg.2505

128. 3-hydroxyacyl-CoA dehydrogenase (3-oxohexadecanoyl-CoA), EC 1.1.1.211, 1.1.1.35
   3-oxopalmitoyl-CoA(4-) + proton + Nicotinamide adenine dinucleotide - reduced <=> (S)-3-Hydroxyhexadecanoyl-CoA + Nicotinamide adenine dinucleotide  (cytosol)
   Genes: (unknown gene and (g.1013.peg.640 or g.1013.peg.2496)) or (g.1013.peg.640 or g.1013.peg.2496)

129. 3-hydroxyacyl-CoA dehydratase (3-hydroxyhexadecanoyl-CoA), EC 4.2.1.17, 4.2.1.74
   (S)-3-Hydroxyhexadecanoyl-CoA <=> Water + trans-Hexadec-2-enoyl-CoA  (cytosol)
   Genes: g.1013.peg.640 or g.1013.peg.2496

130. acyl-CoA dehydrogenase (hexadecanoyl-CoA), irreversible
   proton + trans-Hexadec-2-enoyl-CoA + Nicotinamide adenine dinucleotide - reduced => Nicotinamide adenine dinucleotide + Palmitoyl-CoA (n-C16:0CoA)  (cytosol)
   Genes: g.1013.peg.2505

131. 3-hydroxyadipyl-CoA dehydrogenase (NADH), EC 1.1.1.157, 1.1.1.35
   (3S)-3-Hydroxyadipyl-CoA + Nicotinamide adenine dinucleotide => proton + Nicotinamide adenine dinucleotide - reduced + 3-Oxoadipyl-CoA  (cytosol)
   Genes: (unknown gene and (g.1013.peg.640 or g.1013.peg.2496)) or (g.1013.peg.640 or g.1013.peg.2496)